Transport, Inner Membrane in an organism or community that the file does not name
Subsystem of LF_bin_28_pep (JianfengLiu1/Biohydrogen_GEMs_iMeta), a genome-scale metabolic model of an organism or community that the file does not name. It holds 60 reactions and 13 genes.
The model file names no subsystems; reactions are grouped by the subsystem or pathway that their identifiers have in BiGG, VMH, KEGG or MetaCyc, so a group may be only a fragment of its pathway.

1. 1,2 diacylglycerol transport via flipping (periplasm to cytoplasm, n-C12:0) (12DGR120tipp)
   1,2-Diacyl-sn-glycerol (didodecanoyl, n-C12:0) [periplasm] → 1,2-Diacyl-sn-glycerol (didodecanoyl, n-C12:0) [cytosol]

2. 1,2 diacylglycerol transport via flipping (periplasm to cytoplasm, n-C14:0) (12DGR140tipp)
   1,2-Diacyl-sn-glycerol (ditetradecanoyl, n-C14:0) [periplasm] → 1,2-Diacyl-sn-glycerol (ditetradecanoyl, n-C14:0) [cytosol]

3. 2-Acyl-sn-glycero-3-phosphoethanolamine (n-C12:0) transporter via facilitated diffusion (periplasm) (2AGPE120tipp)
   2-Acyl-sn-glycero-3-phosphoethanolamine (n-C12:0) [periplasm] → 2-Acyl-sn-glycero-3-phosphoethanolamine (n-C12:0) [cytosol]

4. 2-Acyl-sn-glycero-3-phosphoethanolamine (n-C14:0) transporter via facilitated diffusion (periplasm) (2AGPE140tipp)
   2-Acyl-sn-glycero-3-phosphoethanolamine (n-C14:0) [periplasm] → 2-Acyl-sn-glycero-3-phosphoethanolamine (n-C14:0) [cytosol]

5. 2-Acyl-sn-glycero-3-phosphoethanolamine (n-C14:1) transporter via facilitated diffusion (periplasm) (2AGPE141tipp)
   2-Acyl-sn-glycero-3-phosphoethanolamine (n-C14:1) [periplasm] → 2-Acyl-sn-glycero-3-phosphoethanolamine (n-C14:1) [cytosol]

6. 2-Acyl-sn-glycero-3-phosphoethanolamine (n-C16:0) transporter via facilitated diffusion (periplasm) (2AGPE160tipp)
   2-Acyl-sn-glycero-3-phosphoethanolamine (n-C16:0) [periplasm] → 2-Acyl-sn-glycero-3-phosphoethanolamine (n-C16:0) [cytosol]

7. 2-Acyl-sn-glycero-3-phosphoethanolamine (n-C16:1) transporter via facilitated diffusion (periplasm) (2AGPE161tipp)
   2-Acyl-sn-glycero-3-phosphoethanolamine (n-C16:1) [periplasm] → 2-Acyl-sn-glycero-3-phosphoethanolamine (n-C16:1) [cytosol]

8. 2-Acyl-sn-glycero-3-phosphoethanolamine (n-C18:0) transporter via facilitated diffusion (periplasm) (2AGPE180tipp)
   2-Acyl-sn-glycero-3-phosphoethanolamine (n-C18:0) [periplasm] → 2-Acyl-sn-glycero-3-phosphoethanolamine (n-C18:0) [cytosol]

9. 2-Acyl-sn-glycero-3-phosphoethanolamine (n-C18:1) transporter via facilitated diffusion (periplasm) (2AGPE181tipp)
   2-Acyl-sn-glycero-3-phosphoethanolamine (n-C18:1) [periplasm] → 2-Acyl-sn-glycero-3-phosphoethanolamine (n-C18:1) [cytosol]

10. 2-Acyl-sn-glycero-3-phosphoglycerol (n-C12:0) transporter via facilitated diffusion (periplasm) (2AGPG120tipp)
   2-Acyl-sn-glycero-3-phosphoglycerol (n-C12:0) [periplasm] → 2-Acyl-sn-glycero-3-phosphoglycerol (n-C12:0) [cytosol]

11. 2-Acyl-sn-glycero-3-phosphoglycerol (n-C14:0) transporter via facilitated diffusion (periplasm) (2AGPG140tipp)
   2-Acyl-sn-glycero-3-phosphoglycerol (n-C14:0) [periplasm] → 2-Acyl-sn-glycero-3-phosphoglycerol (n-C14:0) [cytosol]

12. 2-Acyl-sn-glycero-3-phosphoglycerol (n-C14:1) transporter via facilitated diffusion (periplasm) (2AGPG141tipp)
   2-Acyl-sn-glycero-3-phosphoglycerol (n-C14:1) [periplasm] → 2-Acyl-sn-glycero-3-phosphoglycerol (n-C14:1) [cytosol]

13. 2-Acyl-sn-glycero-3-phosphoglycerol (n-C16:0) transporter via facilitated diffusion (periplasm) (2AGPG160tipp)
   2-Acyl-sn-glycero-3-phosphoglycerol (n-C16:0) [periplasm] → 2-Acyl-sn-glycero-3-phosphoglycerol (n-C16:0) [cytosol]

14. 2-Acyl-sn-glycero-3-phosphoglycerol (n-C16:1) transporter via facilitated diffusion (periplasm) (2AGPG161tipp)
   2-Acyl-sn-glycero-3-phosphoglycerol (n-C16:1) [periplasm] → 2-Acyl-sn-glycero-3-phosphoglycerol (n-C16:1) [cytosol]

15. 2-Acyl-sn-glycero-3-phosphoglycerol (n-C18:0) transporter via facilitated diffusion (periplasm) (2AGPG180tipp)
   2-Acyl-sn-glycero-3-phosphoglycerol (n-C18:0) [periplasm] → 2-Acyl-sn-glycero-3-phosphoglycerol (n-C18:0) [cytosol]

16. 2-Acyl-sn-glycero-3-phosphoglycerol (n-C18:1) transporter via facilitated diffusion (periplasm) (2AGPG181tipp)
   2-Acyl-sn-glycero-3-phosphoglycerol (n-C18:1) [periplasm] → 2-Acyl-sn-glycero-3-phosphoglycerol (n-C18:1) [cytosol]

17. L-asparagine transport via ABC system (periplasm) (ASNabcpp)
   L-Asparagine [periplasm] + ATP [cytosol] + H2O [cytosol] → ADP [cytosol] + L-Asparagine [cytosol] + H+ [cytosol] + Phosphate [cytosol]

18. L-aspartate transport via ABC system (periplasm) (ASPabcpp), EC 3.6.3.21
   L-Aspartate [periplasm] + ATP [cytosol] + H2O [cytosol] → ADP [cytosol] + L-Aspartate [cytosol] + H+ [cytosol] + Phosphate [cytosol]
   Genes: LF_bin_28_GM001075

19. L-aspartate transport in via proton symport (periplasm) (ASPt2pp)
   L-Aspartate [periplasm] + H+ [periplasm] → L-Aspartate [cytosol] + H+ [cytosol]
   Genes: LF_bin_28_GM000684

20. Cadmium (Cd+2) transport out via proton antiport (periplasm) (CD2t4pp)
   Cadmium [cytosol] + H+ [periplasm] + Potassium [periplasm] → Cadmium [periplasm] + H+ [cytosol] + Potassium [cytosol]
   Genes: LF_bin_28_GM000356 or (LF_bin_28_GM000262 and LF_bin_28_GM000263) or (LF_bin_28_GM000262 and LF_bin_28_GM000263 and LF_bin_28_GM000356)

21. CO2 transporter via diffusion (periplasm) (CO2tpp)
   CO2 [periplasm] ⇌ CO2 [cytosol]
   Genes: none (spontaneous)

22. Cobalt transport out via proton antiporter (periplasm) (COBALTt4pp)
   Co2+ [cytosol] + H+ [periplasm] + Potassium [periplasm] → Co2+ [periplasm] + H+ [cytosol] + Potassium [cytosol]
   Genes: LF_bin_28_GM000356 or (LF_bin_28_GM000262 and LF_bin_28_GM000263) or (LF_bin_28_GM000262 and LF_bin_28_GM000263 and LF_bin_28_GM000356)

23. Co transport via diffusion (periplasm to cytosol) (Cotpp)
   Carbon monoxide [periplasm] ⇌ Carbon monoxide [cytosol]
   Genes: none (spontaneous)

24. D-alanine transport via ABC peptide transporter (DALAabcpp)
   D-Alanine [periplasm] + ATP [cytosol] + H2O [cytosol] → ADP [cytosol] + D-Alanine [cytosol] + H+ [cytosol] + Phosphate [cytosol]

25. Formaldehyde transport via diffusion (periplasm) (FALDtpp)
   Formaldehyde [periplasm] ⇌ Formaldehyde [cytosol]
   Genes: none (spontaneous)

26. Iron(II) transport out via antiport (periplasm) (FE2t4pp)
   Fe2+ [cytosol] + H+ [periplasm] + Potassium [periplasm] → Fe2+ [periplasm] + H+ [cytosol] + Potassium [cytosol]
   Genes: LF_bin_28_GM000356 or (LF_bin_28_GM000262 and LF_bin_28_GM000263) or (LF_bin_28_GM000262 and LF_bin_28_GM000263 and LF_bin_28_GM000356)

27. L-glutamate transport via ABC system (periplasm) (GLUabcpp), EC 3.6.3.21
   ATP [cytosol] + L-Glutamate [periplasm] + H2O [cytosol] → ADP [cytosol] + L-Glutamate [cytosol] + H+ [cytosol] + Phosphate [cytosol]
   Genes: LF_bin_28_GM001075

28. L-glutamate transport via proton symport, reversible (periplasm) (GLUt2rpp)
   L-Glutamate [periplasm] + H+ [periplasm] → L-Glutamate [cytosol] + H+ [cytosol]
   Genes: LF_bin_28_GM000684

29. Glycerol transport via channel (periplasm) (GLYCtpp)
   Glycerol [cytosol] ⇌ Glycerol [periplasm]
   Genes: none (spontaneous)

30. Hydrogen transport diffusion (periplasm) (H2tpp)
   Hydrogen [periplasm] ⇌ Hydrogen [cytosol]
   Genes: none (spontaneous)

31. Methanol reversible transport via diffusion (periplasm) (MEOHtrpp)
   Methanol [periplasm] ⇌ Methanol [cytosol]
   Genes: none (spontaneous)

32. Manganese transport in via permease (no H+) (MN2tipp)
   Manganese [cytosol] → Manganese [periplasm]
   Genes: LF_bin_28_GM001060

33. Ammonia transport out via proton antiport (NH4t3pp)
   H+ [periplasm] + Ammonium [cytosol] → H+ [cytosol] + Ammonium [periplasm]
   Genes: LF_bin_28_GM000096

34. Nickel transport out via antiport (periplasm) (NI2t4pp)
   H+ [periplasm] + Potassium [periplasm] + Nickel [cytosol] → H+ [cytosol] + Potassium [cytosol] + Nickel [periplasm]
   Genes: LF_bin_28_GM000356 or (LF_bin_28_GM000262 and LF_bin_28_GM000263) or (LF_bin_28_GM000262 and LF_bin_28_GM000263 and LF_bin_28_GM000356)

35. Phosphatidate transport via ABC system (n-C12:0, periplasm) (PA120abcpp)
   ATP [cytosol] + H2O [cytosol] + 1,2-didodecanoyl-sn-glycerol 3-phosphate [cytosol] → ADP [cytosol] + H+ [cytosol] + 1,2-didodecanoyl-sn-glycerol 3-phosphate [periplasm] + Phosphate [cytosol]
   Genes: LF_bin_28_GM000064 or LF_bin_28_GM000639 or LF_bin_28_GM000915

36. Phosphatidate transport via ABC system (n-C14:0, periplasm) (PA140abcpp)
   ATP [cytosol] + H2O [cytosol] + 1,2-ditetradecanoyl-sn-glycerol 3-phosphate [cytosol] → ADP [cytosol] + H+ [cytosol] + 1,2-ditetradecanoyl-sn-glycerol 3-phosphate [periplasm] + Phosphate [cytosol]
   Genes: LF_bin_28_GM000064 or LF_bin_28_GM000915

37. Phosphatidylethanolamine transport via ABC system (n-C12:0, periplasm) (PE120abcpp)
   ATP [cytosol] + H2O [cytosol] + Phosphatidylethanolamine (didodecanoyl, n-C12:0) [cytosol] → ADP [cytosol] + H+ [cytosol] + Phosphatidylethanolamine (didodecanoyl, n-C12:0) [periplasm] + Phosphate [cytosol]
   Genes: LF_bin_28_GM000064 or LF_bin_28_GM000639 or LF_bin_28_GM000915

38. Phosphatidylethanolamine transport via ABC system (n-C14:0, periplasm) (PE140abcpp)
   ATP [cytosol] + H2O [cytosol] + Phosphatidylethanolamine (ditetradecanoyl, n-C14:0) [cytosol] → ADP [cytosol] + H+ [cytosol] + Phosphatidylethanolamine (ditetradecanoyl, n-C14:0) [periplasm] + Phosphate [cytosol]
   Genes: LF_bin_28_GM000064 or LF_bin_28_GM000639 or LF_bin_28_GM000915

39. Phosphatidylethanolamine transport via ABC system (n-C14:1, periplasm) (PE141abcpp)
   ATP [cytosol] + H2O [cytosol] + Phosphatidylethanolamine (ditetradec-7-enoyl, n-C14:1) [cytosol] → ADP [cytosol] + H+ [cytosol] + Phosphatidylethanolamine (ditetradec-7-enoyl, n-C14:1) [periplasm] + Phosphate [cytosol]
   Genes: LF_bin_28_GM000064 or LF_bin_28_GM000639 or LF_bin_28_GM000915

40. Phosphatidylethanolamine transport via ABC system (n-C16:0, periplasm) (PE160abcpp)
   ATP [cytosol] + H2O [cytosol] + Phosphatidylethanolamine (dihexadecanoyl, n-C16:0) [cytosol] → ADP [cytosol] + H+ [cytosol] + Phosphatidylethanolamine (dihexadecanoyl, n-C16:0) [periplasm] + Phosphate [cytosol]
   Genes: LF_bin_28_GM000064 or LF_bin_28_GM000639 or LF_bin_28_GM000915

41. Phosphatidylethanolamine transport via ABC system (n-C16:1, periplasm) (PE161abcpp)
   ATP [cytosol] + H2O [cytosol] + Phosphatidylethanolamine (dihexadec-9enoyl, n-C16:1) [cytosol] → ADP [cytosol] + H+ [cytosol] + Phosphatidylethanolamine (dihexadec-9enoyl, n-C16:1) [periplasm] + Phosphate [cytosol]
   Genes: LF_bin_28_GM000064 or LF_bin_28_GM000639 or LF_bin_28_GM000915

42. Phosphatidylethanolamine transport via ABC system (n-C18:0, periplasm) (PE180abcpp)
   ATP [cytosol] + H2O [cytosol] + Phosphatidylethanolamine (dioctadecanoyl, n-C18:0) [cytosol] → ADP [cytosol] + H+ [cytosol] + Phosphatidylethanolamine (dioctadecanoyl, n-C18:0) [periplasm] + Phosphate [cytosol]
   Genes: LF_bin_28_GM000064 or LF_bin_28_GM000639 or LF_bin_28_GM000915

43. Phosphatidylethanolamine transport via ABC system (n-C18:1, periplasm) (PE181abcpp)
   ATP [cytosol] + H2O [cytosol] + Phosphatidylethanolamine (dioctadec-11-enoyl, n-C18:1) [cytosol] → ADP [cytosol] + H+ [cytosol] + Phosphatidylethanolamine (dioctadec-11-enoyl, n-C18:1) [periplasm] + Phosphate [cytosol]
   Genes: LF_bin_28_GM000064 or LF_bin_28_GM000639 or LF_bin_28_GM000915

44. Phosphatidylglycerol transport via ABC system (n-C12:0, periplasm) (PG120abcpp)
   ATP [cytosol] + H2O [cytosol] + Phosphatidylglycerol (didodecanoyl, n-C12:0) [cytosol] → ADP [cytosol] + H+ [cytosol] + Phosphatidylglycerol (didodecanoyl, n-C12:0) [periplasm] + Phosphate [cytosol]
   Genes: LF_bin_28_GM000064 or LF_bin_28_GM000639 or LF_bin_28_GM000915

45. Phosphatidylglycerol transport via ABC system (n-C14:0, periplasm) (PG140abcpp)
   ATP [cytosol] + H2O [cytosol] + Phosphatidylglycerol (ditetradecanoyl, n-C14:0) [cytosol] → ADP [cytosol] + H+ [cytosol] + Phosphatidylglycerol (ditetradecanoyl, n-C14:0) [periplasm] + Phosphate [cytosol]
   Genes: LF_bin_28_GM000064 or LF_bin_28_GM000639 or LF_bin_28_GM000915

46. Phosphatidylglycerol transport via ABC system (n-C14:1, periplasm) (PG141abcpp)
   ATP [cytosol] + H2O [cytosol] + Phosphatidylglycerol (ditetradec-7-enoyl, n-C14:1) [cytosol] → ADP [cytosol] + H+ [cytosol] + Phosphatidylglycerol (ditetradec-7-enoyl, n-C14:1) [periplasm] + Phosphate [cytosol]
   Genes: LF_bin_28_GM000064 or LF_bin_28_GM000639 or LF_bin_28_GM000915

47. Phosphatidylglycerol transport via ABC system (n-C16:0, periplasm) (PG160abcpp)
   ATP [cytosol] + H2O [cytosol] + Phosphatidylglycerol (dihexadecanoyl, n-C16:0) [cytosol] → ADP [cytosol] + H+ [cytosol] + Phosphatidylglycerol (dihexadecanoyl, n-C16:0) [periplasm] + Phosphate [cytosol]
   Genes: LF_bin_28_GM000064 or LF_bin_28_GM000639 or LF_bin_28_GM000915

48. Phosphatidylglycerol transport via ABC system (n-C16:1, periplasm) (PG161abcpp)
   ATP [cytosol] + H2O [cytosol] + Phosphatidylglycerol (dihexadec-9-enoyl, n-C16:1) [cytosol] → ADP [cytosol] + H+ [cytosol] + Phosphatidylglycerol (dihexadec-9-enoyl, n-C16:1) [periplasm] + Phosphate [cytosol]
   Genes: LF_bin_28_GM000064 or LF_bin_28_GM000639 or LF_bin_28_GM000915

49. Phosphatidylglycerol transport via ABC system (n-C18:0, periplasm) (PG180abcpp)
   ATP [cytosol] + H2O [cytosol] + Phosphatidylglycerol (dioctadecanoyl, n-C18:0) [cytosol] → ADP [cytosol] + H+ [cytosol] + Phosphatidylglycerol (dioctadecanoyl, n-C18:0) [periplasm] + Phosphate [cytosol]
   Genes: LF_bin_28_GM000064 or LF_bin_28_GM000639 or LF_bin_28_GM000915

50. Phosphatidylglycerol transport via ABC system (n-C18:1, periplasm) (PG181abcpp)
   ATP [cytosol] + H2O [cytosol] + Phosphatidylglycerol (dioctadec-11-enoyl, n-C18:1) [cytosol] → ADP [cytosol] + H+ [cytosol] + Phosphatidylglycerol (dioctadec-11-enoyl, n-C18:1) [periplasm] + Phosphate [cytosol]
   Genes: LF_bin_28_GM000064 or LF_bin_28_GM000639 or LF_bin_28_GM000915

51. Phosphatidylglycerophosphate transport via ABC system (n-C12:0, periplasm) (PGP120abcpp)
   ATP [cytosol] + H2O [cytosol] + Phosphatidylglycerophosphate (didodecanoyl, n-C12:0) [cytosol] → ADP [cytosol] + H+ [cytosol] + Phosphatidylglycerophosphate (didodecanoyl, n-C12:0) [periplasm] + Phosphate [cytosol]
   Genes: LF_bin_28_GM000064 or LF_bin_28_GM000639 or LF_bin_28_GM000915

52. Phosphatidylglycerophosphate transport via ABC system (n-C14:0, periplasm) (PGP140abcpp)
   ATP [cytosol] + H2O [cytosol] + Phosphatidylglycerophosphate (ditetradecanoyl, n-C14:0) [cytosol] → ADP [cytosol] + H+ [cytosol] + Phosphatidylglycerophosphate (ditetradecanoyl, n-C14:0) [periplasm] + Phosphate [cytosol]
   Genes: LF_bin_28_GM000064 or LF_bin_28_GM000639 or LF_bin_28_GM000915

53. Phosphate transport in via three Na+ symporter (periplasm) (PIt7ipp)
   3 Sodium [periplasm] + Phosphate [periplasm] → 3 Sodium [cytosol] + Phosphate [cytosol]

54. Putrescine transport via ABC system (periplasm) (PTRCabcpp), EC 3.6.3.31
   ATP [cytosol] + H2O [cytosol] + Putrescine [periplasm] → ADP [cytosol] + H+ [cytosol] + Phosphate [cytosol] + Putrescine [cytosol]
   Genes: LF_bin_28_GM000038

55. Sulfite transport via ABC system (periplasm) (SO3abcpp)
   ATP [cytosol] + H2O [cytosol] + Sulfite [periplasm] → ADP [cytosol] + H+ [cytosol] + Phosphate [cytosol] + Sulfite [cytosol]
   Genes: LF_bin_28_GM000039

56. Zinc transport out via antiport (periplasm) (ZN2t4pp)
   H+ [periplasm] + Potassium [periplasm] + Zinc [cytosol] → H+ [cytosol] + Potassium [cytosol] + Zinc [periplasm]
   Genes: LF_bin_28_GM000356 or (LF_bin_28_GM000262 and LF_bin_28_GM000263) or (LF_bin_28_GM000262 and LF_bin_28_GM000263 and LF_bin_28_GM000356)

57. Chromate transport via ABC system (periplasm) (CRO4abcpp)
   ATP [cytosol] + Chromate [periplasm] + H2O [cytosol] → ADP [cytosol] + Chromate [cytosol] + H+ [cytosol] + Phosphate [cytosol]
   Genes: LF_bin_28_GM000039

58. Chromate transport out via proton antiport (cytoplasm to periplasm) (CRO4t3pp)
   Chromate [cytosol] + H+ [periplasm] → Chromate [periplasm] + H+ [cytosol]
   Genes: LF_bin_28_GM000718

59. Spermidine transport via ABC system (periplasm) (SPMDabcpp), EC 3.6.3.31
   ATP [cytosol] + H2O [cytosol] + Spermidine [periplasm] → ADP [cytosol] + H+ [cytosol] + Phosphate [cytosol] + Spermidine [cytosol]
   Genes: LF_bin_28_GM000038

60. Spermidine transport out via proton antiport (periplasm) (SPMDt3pp)
   H+ [periplasm] + Spermidine [cytosol] → H+ [cytosol] + Spermidine [periplasm]